Pathway: Atrazine degradation - Streptomyces sp. CdTB01
KEGG pathway scx00791
Organism: Streptomyces sp. CdTB01 (Prokaryotes > Bacteria > Actinomycetota > Streptomyces)
The steps and any description are KEGG's general ones. This genome's genes are matched to them by orthology.
Class: Metabolism > Xenobiotics biodegradation and metabolism

[Reactions]
Urea => CO2. Urea + H2O <=> CO2 + 2 Ammonia (R00131, EC 3.5.1.5). Catalysed by urease subunit alpha: AS200_15795, ureC (AS200_37540); urease subunit beta: AS200_37535; urease subunit gamma: ureA (AS200_37530); urease subunit gamma/beta: AS200_15800.
Urea => Urea-1-carboxylate. ATP + Urea + HCO3- <=> ADP + Orthophosphate + Urea-1-carboxylate (R00774, EC 6.3.4.6). Catalysed by urea/guanidine carboxylase: AS200_35375.
Urea-1-carboxylate => CO2. Urea-1-carboxylate + H2O <=> 2 CO2 + 2 Ammonia (R00005, EC 3.5.1.54). Catalysed by allophanate hydrolase: AS200_35370.
Urea => HCO3-. Urea + 2 H2O <=> HCO3- + 2 Ammonia (R13420, EC 3.5.1.5). Catalysed by urease subunit alpha: AS200_15795, ureC; urease subunit beta: AS200_37535; urease subunit gamma: ureA; urease subunit gamma/beta: AS200_15800.
ATP + Guanidine + HCO3- <=> ADP + Orthophosphate + Carboxyguanidine (R13626, EC 6.3.4.26). Catalysed by urea/guanidine carboxylase: AS200_35375.
Carboxyguanidine + H2O <=> Urea-1-carboxylate + Ammonia (R13628, EC 3.5.1.140). Catalysed by carboxyguanidine deiminase: AS200_35385; carboxyguanidine deiminase: AS200_35380.
